AGORA2 Lachnoclostridium nov ERR171262: Glycolysis/gluconeogenesis
Organism: Lachnoclostridium nov ERR171262
31 reactions and 63 genes.
Reactions are grouped by the subsystem they have in other AGORA2 strains.

- H2O + Salicin 6-phosphate -> 2-(Hydroxymethyl)phenol + D-Glucose 6-phosphate in the cytoplasm. 6-phospho-beta-glucosidase (EC 3.2.1.86), encoded by ERR171262.contigs.RAST.CDS.1910 or ERR171262.contigs.RAST.CDS.493 or ERR171262.contigs.RAST.CDS.1933 or ERR171262.contigs.RAST.CDS.4691.
- D-Glucose 6-phosphate <-> beta-D-glucose 6-phosphate in the cytoplasm. alpha-D-Glucose 6-phosphate ketol-isomerase (EC 5.3.1.9), encoded by ERR171262.contigs.RAST.CDS.2449.
- beta-D-glucose 6-phosphate <-> D-Fructose 6-phosphate in the cytoplasm. beta-D-Glucose 6-phosphate ketol-isomerase (EC 5.3.1.9), encoded by ERR171262.contigs.RAST.CDS.2449.
- ATP + D-Fructose 6-phosphate -> ADP + D-Fructose 1,6-bisphosphate + H+ in the cytoplasm. Phosphofructokinase (EC 2.7.1.11), encoded by ERR171262.contigs.RAST.CDS.962 or ERR171262.contigs.RAST.CDS.5286 or ERR171262.contigs.RAST.CDS.4895 or ERR171262.contigs.RAST.CDS.5293 or ERR171262.contigs.RAST.CDS.349.
- D-Fructose 1,6-bisphosphate <-> Dihydroxyacetone phosphate + Glyceraldehyde 3-phosphate in the cytoplasm. Fructose-Bisphosphate Aldolase (EC 4.1.2.13), encoded by ERR171262.contigs.RAST.CDS.3987 or ERR171262.contigs.RAST.CDS.4253 or ERR171262.contigs.RAST.CDS.3050 or ERR171262.contigs.RAST.CDS.1062 or ERR171262.contigs.RAST.CDS.3247 or ERR171262.contigs.RAST.CDS.5595 or ERR171262.contigs.RAST.CDS.3564 or ERR171262.contigs.RAST.CDS.2491 or ERR171262.contigs.RAST.CDS.3212 or ERR171262.contigs.RAST.CDS.5243.
- Dihydroxyacetone phosphate <-> Glyceraldehyde 3-phosphate in the cytoplasm. Triose-Phosphate Isomerase (EC 5.3.1.1), encoded by ERR171262.contigs.RAST.CDS.4016 or ERR171262.contigs.RAST.CDS.2184 or ERR171262.contigs.RAST.CDS.3000.
- Glyceraldehyde 3-phosphate + NAD+ + phosphate <-> 3-Phospho-D-glyceroyl phosphate + H+ + NADH in the cytoplasm. Glyceraldehyde-3-Phosphate Dehydrogenase (EC 1.2.1.12, 1.2.1.59), encoded by ERR171262.contigs.RAST.CDS.2186.
- 3-Phospho-D-glyceroyl phosphate + H2O -> 3-Phospho-D-glycerate + H+ + phosphate in the cytoplasm. Acylphosphatase (EC 3.6.1.7), encoded by ERR171262.contigs.RAST.CDS.3912.
- 3-Phospho-D-glycerate + ATP <-> 3-Phospho-D-glyceroyl phosphate + ADP in the cytoplasm. Phosphoglycerate Kinase (EC 2.7.2.3), encoded by ERR171262.contigs.RAST.CDS.2185.
- D-Glycerate 2-phosphate <-> 3-Phospho-D-glycerate in the cytoplasm. Phosphoglycerate Mutase (EC 5.4.2.1, 5.4.2.11, 5.4.2.12), encoded by ERR171262.contigs.RAST.CDS.2183.
- D-Fructose 1,6-bisphosphate + H2O -> D-Fructose 6-phosphate + phosphate in the cytoplasm. Fructose-Bisphosphatase (EC 3.1.3.11), encoded by ERR171262.contigs.RAST.CDS.175 or ERR171262.contigs.RAST.CDS.4705.
- D-Glucose 6-phosphate <-> D-Fructose 6-phosphate in the cytoplasm. Glucose-6-Phosphate Isomerase (EC 5.3.1.9), encoded by ERR171262.contigs.RAST.CDS.2449.
- H2O + Salicin 6-phosphate -> 2-(Hydroxymethyl)phenol + beta-D-glucose 6-phosphate in the cytoplasm. Salicin 6 phosphate glucohydrolase (EC 3.2.1.86), encoded by ERR171262.contigs.RAST.CDS.1933 or ERR171262.contigs.RAST.CDS.4691 or ERR171262.contigs.RAST.CDS.1910 or ERR171262.contigs.RAST.CDS.493.
- Arbutin 6-phosphate + H2O -> D-Glucose 6-phosphate + Hydroquinone in the cytoplasm. Arbutin 6-phosphate glucohydrolase (EC 3.2.1.86), encoded by ERR171262.contigs.RAST.CDS.1933 or ERR171262.contigs.RAST.CDS.4691 or ERR171262.contigs.RAST.CDS.493 or ERR171262.contigs.RAST.CDS.1910.
- Arbutin 6-phosphate + H2O -> beta-D-glucose 6-phosphate + Hydroquinone in the cytoplasm. Arbutin 6-phosphate glucohydrolase (EC 3.2.1.86), encoded by ERR171262.contigs.RAST.CDS.1933 or ERR171262.contigs.RAST.CDS.4691 or ERR171262.contigs.RAST.CDS.493 or ERR171262.contigs.RAST.CDS.1910.
- Ethanol + NAD+ <-> Acetaldehyde + H+ + NADH in the cytoplasm. alcohol dehydrogenase (ethanol) (EC 1.1.1.1, 1.1.1.71), encoded by ERR171262.contigs.RAST.CDS.1011 or ERR171262.contigs.RAST.CDS.519 or ERR171262.contigs.RAST.CDS.4087 or ERR171262.contigs.RAST.CDS.1325 or ERR171262.contigs.RAST.CDS.5499 or ERR171262.contigs.RAST.CDS.862 or ERR171262.contigs.RAST.CDS.1444 or ERR171262.contigs.RAST.CDS.1446 or ERR171262.contigs.RAST.CDS.2610 or ERR171262.contigs.RAST.CDS.4264.
- Acetaldehyde + H2O + NAD+ -> Acetate + 2 H+ + NADH in the cytoplasm. Aldehyde Dehydrogenase (Acetaldehyde, NAD) (EC 1.2.1.3, 1.2.1.5), encoded by ERR171262.contigs.RAST.CDS.4254 or ERR171262.contigs.RAST.CDS.4252.
- D-Glyceraldehyde + H2O + NAD+ -> D-glycerate + 2 H+ + NADH in the cytoplasm. aldehyde dehydrogenase D glyceraldehyde NAD, encoded by ERR171262.contigs.RAST.CDS.4254 or ERR171262.contigs.RAST.CDS.4252.
- 6-Phospho-beta-D-glucosyl-(1,4)-D-glucose + H2O -> D-Glucose 6-phosphate + D-glucose in the cytoplasm. 6-phospho-beta-glucosidase (EC 3.2.1.86), encoded by ERR171262.contigs.RAST.CDS.1910 or ERR171262.contigs.RAST.CDS.493 or ERR171262.contigs.RAST.CDS.4691 or ERR171262.contigs.RAST.CDS.1933.
- beta D-glucose <-> D-glucose in the cytoplasm. aldose 1-epimerase (glucose), reversible (EC 5.1.3.3), encoded by ERR171262.contigs.RAST.CDS.4695.
- ATP + D-glucose -> ADP + D-Glucose 6-phosphate + H+ in the cytoplasm. Hexokinase (D-Glucose:ATP) (EC 2.7.1.1, 2.7.1.2), encoded by ERR171262.contigs.RAST.CDS.2794 or ERR171262.contigs.RAST.CDS.2623.
- D-Glycerate 2-phosphate <-> H2O + Phosphoenolpyruvate in the cytoplasm. Enolase (EC 4.2.1.11), encoded by ERR171262.contigs.RAST.CDS.2107 or ERR171262.contigs.RAST.CDS.2418 or ERR171262.contigs.RAST.CDS.2417.
- ADP + H+ + Phosphoenolpyruvate -> ATP + Pyruvate in the cytoplasm. Pyruvate Kinase (EC 2.7.1.40), encoded by ERR171262.contigs.RAST.CDS.837.
- L-lactate + NAD+ <-> H+ + NADH + Pyruvate in the cytoplasm. L-Lactate Dehydrogenase (EC 1.1.1.27), encoded by ERR171262.contigs.RAST.CDS.5036.
- ATP + phosphate + Pyruvate -> AMP + H+ + Phosphoenolpyruvate + Diphosphate in the cytoplasm. Pyruvate,phosphate dikinase. (EC 2.7.9.1), encoded by ERR171262.contigs.RAST.CDS.3938.
- ATP + H2O + Pyruvate -> AMP + 2 H+ + Phosphoenolpyruvate + phosphate in the cytoplasm. phosphoenolpyruvate synthase (EC 2.7.9.2), encoded by ERR171262.contigs.RAST.CDS.483 or ERR171262.contigs.RAST.CDS.3847.
- ATP + D-Fructose 1-phosphate -> ADP + D-Fructose 1,6-bisphosphate + H+ in the cytoplasm. fructose-1-phosphate kinase (EC 2.7.1.56), encoded by unknown gene and (ERR171262.contigs.RAST.CDS.3985 or ERR171262.contigs.RAST.CDS.5016).
- ATP + D-Glucose 1-phosphate + H+ -> ADP alpha-D-glucoside(2-) + Diphosphate in the cytoplasm. glucose-1-phosphate adenylyltransferase (EC 2.7.7.27), encoded by (ERR171262.contigs.RAST.CDS.2469 or ERR171262.contigs.RAST.CDS.4119 or ERR171262.contigs.RAST.CDS.2470) and ERR171262.contigs.RAST.CDS.4120.
- ATP + beta D-glucose -> ADP + beta-D-glucose 6-phosphate + H+ in the cytoplasm. ATPD-glucose 6-phosphotransferase (EC 2.7.1.1), encoded by ERR171262.contigs.RAST.CDS.2623 or ERR171262.contigs.RAST.CDS.2794.
- dihydrolipoamide + NAD+ -> H+ + lipoamide + NADH in the cytoplasm. pyruvate dehydrogenase (dihydrolipoamide dehydrogenase) (EC 1.8.1.4), encoded by ERR171262.contigs.RAST.CDS.3725 or ERR171262.contigs.RAST.CDS.3642 or ERR171262.contigs.RAST.CDS.1514 or ERR171262.contigs.RAST.CDS.372 or ERR171262.contigs.RAST.CDS.3691.
- ATP + D-Tagatose 6-phosphate -> ADP + H+ + D-Tagatose 1,6-biphosphate in the cytoplasm. Phosphofructokinase (EC 2.7.1.11), encoded by (unknown gene and (ERR171262.contigs.RAST.CDS.3985 or ERR171262.contigs.RAST.CDS.5016)) or ERR171262.contigs.RAST.CDS.349 or ERR171262.contigs.RAST.CDS.5293 or ERR171262.contigs.RAST.CDS.4895 or ERR171262.contigs.RAST.CDS.5286 or ERR171262.contigs.RAST.CDS.962.